One subsystem of C3R17 (sirno/niche_expansion_data), a genome-scale metabolic model of an organism or community that the file does not name: 13 reactions and 11 genes.
The model file names no subsystems; reactions are grouped by the subsystem or pathway that their identifiers have in BiGG, VMH, KEGG or MetaCyc, so a group may be only a fragment of its pathway.

reaction | equation | compartment | EC | gene rule | PMID
Allantoinase | Allantoin + H2O → Allantoate + H+ | cytosol | 3.5.2.5 | SEED_fig_6666666_289152_peg_3353 or SEED_fig_6666666_289152_peg_573 | -
GLYCL 2 | CO2 + 5,10-Methylenetetrahydrofolate + Nicotinamide adenine dinucleotide - reduced + Ammonium → Glycine + Nicotinamide adenine dinucleotide + 5,6,7,8-Tetrahydrofolate | cytosol | 2.1.2.10 | SEED_fig_6666666_289152_peg_2982 | -
Carboxylic acid dissociation | CO2 + H2O ⇌ Carbonic acid | cytosol | - | SEED_fig_6666666_289152_peg_1421 | -
Ferredoxin-nitrate reductase | 2 H+ + Nitrate + 2 Reduced ferredoxin → H2O + Nitrite + 2 Oxidized ferredoxin | cytosol | 1.7.7.2 | SEED_fig_6666666_289152_peg_1319 | -
Nitrite reductase (NADH) | 4 H+ + 3 Nicotinamide adenine dinucleotide - reduced + Nitrite → H2O + 3 Nicotinamide adenine dinucleotide + Ammonium hydroxide | cytosol | - | SEED_fig_6666666_289152_peg_1698 | -
Nitrite reductase (NADPH) | 4 H+ + 3 Nicotinamide adenine dinucleotide phosphate - reduced + Nitrite → H2O + 3 Nicotinamide adenine dinucleotide phosphate + Ammonium hydroxide | cytosol | 1.7.1.4 | SEED_fig_6666666_289152_peg_1698 | -
Nitrate reductase (Cytochrome c) periplasmic | 4 H+ [cytosol] + Nitrate [cytosol] + 2 Ferrocytochrome C [cytosol] → H2O [cytosol] + Nitrite [cytosol] + 2 H+ [periplasm] + 2 Ferricytochrome c [cytosol] | several | - | SEED_fig_6666666_289152_peg_475 | -
Nitric oxide reductase (rubredoxin) | 2 H+ + 2 Nitric oxide + 2 Rubredoxin reduced → H2O + Nitrous oxide + 2 Rubredoxin oxidized | cytosol | - | SEED_fig_6666666_289152_peg_1320 | -
Nitrous oxide reductase (nadh) | H+ + Nitrous oxide + Nicotinamide adenine dinucleotide - reduced → H2O + Nicotinamide adenine dinucleotide + Nitrogen | cytosol | 1.7.99.6 | - | -
Nitrogenase | 16 ATP + 16 H2O + 4 Ferredoxin (reduced form 4:2) + Nitrogen → 16 ADP + 6 H+ + H2 + 2 Ammonium + 16 Phosphate + 4 Ferredoxin (oxidized form 4:2) | cytosol | - | SEED_fig_6666666_289152_peg_3360 | -
Nitrite Reductase (Ubiquinole-8, periplasm) | 3 Ubiquinol-8 [cytosol] + 2 H+ [periplasm] + Nitrite [periplasm] → 3 Ubiquinone-8 [cytosol] + 2 H2O [periplasm] + Ammonium [periplasm] | several | - | SEED_fig_6666666_289152_peg_3557 | -
Nitrite Reductase (Menaquinole-8, periplasm) | 3 Menaquinol 8 [cytosol] + 2 H+ [periplasm] + Nitrite [periplasm] → 3 Menaquinone 8 [cytosol] + 2 H2O [periplasm] + Ammonium [periplasm] | several | - | SEED_fig_6666666_289152_peg_3556 or SEED_fig_6666666_289152_peg_3557 | -
Ureidoglycolate hydrolase | 2 H+ + H2O + (-)-Ureidoglycolate → CO2 + Glyoxylate + 2 Ammonium | cytosol | 3.5.3.19 | - | -

Subsystem: Nitrogen metabolism